Threonine degradation in Photobacterium profundum SS9
Subsystem of Photobacterium profundum SS9 SEED model (ModelSEED/ProjectNotebooks), a genome-scale metabolic model of Photobacterium profundum SS9. It holds 3 reactions and 3 genes.

reaction | equation | compartment | EC | gene rule | PMID
L-Threonine acetaldehyde-lyase | L-Threonine ⇌ Glycine + Acetaldehyde | cytosol | 4.1.2.5 | peg.853 | -
Succinyl-CoA:glycine C-succinyl-transferase(decarboxylating) | Acetyl-CoA + Glycine ⇌ CoA + L-2-Amino-acetoacetate | cytosol | 2.3.1.29 | peg.3991 | -
L-Threonine:NAD+ oxidoreductase | NAD + L-Threonine ⇌ NADH + H+ + L-2-Amino-acetoacetate | cytosol | 1.1.1.103 | peg.3992 | -